Glyoxylate Metabolism in Escherichia coli str. K-12 substr. MG1655
Subsystem of Model Exported from COBRA Toolbox (ankueken/concordant_complexes), a genome-scale metabolic model of Escherichia coli str. K-12 substr. MG1655. It holds 4 reactions and 4 genes.

reaction | equation | compartment | EC | gene rule | PMID
GLXCL: glyoxalate carboligase | 2 Glyoxylate + H+ => 2-Hydroxy-3-oxopropanoate + CO2 | cytoplasm | 4.1.1.47 | gcl | -
GLYCK: glycerate kinase | ATP + (R)-Glycerate => 3-Phospho-D-glycerate + ADP + H+ | cytoplasm | 2.7.1.31 | glxK | -
GLYCLTDx: Glycolate dehydrogenase (NAD) | Glyoxylate + H+ + NADH => Glycolate + NAD+ | cytoplasm | 1.1.1.26, 1.1.1.29, 1.1.1.79 | ghrB or ghrA | -
GLYCLTDy: Glycolate dehydrogenase (NADP) | Glyoxylate + H+ + NADPH => Glycolate + NADP+ | cytoplasm | 1.1.1.26 | ghrA or ghrB | -